One subsystem of E. coli iJR904 (bioasp/meneco-pp), a genome-scale metabolic model of an organism or community that the file does not name: 11 reactions.
The model file names no subsystems; reactions are grouped by the subsystem or pathway that their identifiers have in BiGG, VMH, KEGG or MetaCyc, so a group may be only a fragment of its pathway.

1. Dihydroxy-acid dehydratase (2,3-dihydroxy-3-methylbutanoate), EC 4.2.1.9
   (R)-2,3-Dihydroxy-3-methylbutanoate -> H2O + 3-Methyl-2-oxobutanoate  (cytosol)

2. 2-isopropylmalate synthase, EC 2.3.3.13
   3-Methyl-2-oxobutanoate + Acetyl-CoA + H2O -> H+ + 3-Carboxy-3-hydroxy-4-methylpentanoate + CoA  (cytosol)

3. Valine transaminase, EC 2.6.1.42, 2.6.1.6
   2-Oxoglutarate + val-L <-> glu-L + 3-Methyl-2-oxobutanoate  (cytosol)

4. Isoleucine transaminase, EC 2.6.1.42
   2-Oxoglutarate + ile-L <-> glu-L + (S)-3-Methyl-2-oxopentanoate  (cytosol)

5. Leucine transaminase (irreversible), EC 2.6.1.42, 2.6.1.6, 2.6.1.67
   4-Methyl-2-oxopentanoate + glu-L -> leu-L + 2-Oxoglutarate  (cytosol)

6. 3-isopropylmalate dehydrogenase, EC 1.1.1.85
   3-Carboxy-2-hydroxy-4-methylpentanoate + NAD+ -> H+ + 3-Carboxy-4-methyl-2-oxopentanoate + NADH  (cytosol)

7. 2-Oxo-4-methyl-3-carboxypentanoate decarboxylation, EC 1.1.1.85
   3-Carboxy-4-methyl-2-oxopentanoate + H+ -> CO2 + 4-Methyl-2-oxopentanoate  (cytosol)

8. 3-isopropylmalate dehydratase, EC 4.2.1.33
   3-Carboxy-2-hydroxy-4-methylpentanoate <-> 2-Isopropylmaleate + H2O  (cytosol)

9. Ketol-acid reductoisomerase (2-Acetolactate), EC 1.1.1.86
   (S)-2-Aceto-2-hydroxybutanoate + H+ + NADPH <-> NADP+ + (R)-2,3-Dihydroxy-3-methylpentanoate  (cytosol)

10. Dihydroxy-acid dehydratase (2,3-dihydroxy-3-methylpentanoate), EC 4.2.1.9
   (R)-2,3-Dihydroxy-3-methylpentanoate -> H2O + (S)-3-Methyl-2-oxopentanoate  (cytosol)

11. L-threonine deaminase, EC 4.3.1.19
   thr-L -> Ammonium + 2-Oxobutanoate  (cytosol)

Subsystem: Valine, leucine, and isoleucine metabolism